Borrelia burgdorferi B31 SEED model (ModelSEED/ProjectNotebooks): n-Phenylalkanoic acid degradation
Organism: Borreliella burgdorferi B31
7 reactions and 1 gene.

reaction | equation | compartment | EC | gene rule | PMID
rxn03243: Decanoyl-CoA:acetyl-CoA C-acyltransferase | Acetyl-CoA + Decanoyl-CoA ⇌ CoA + 3-Oxododecanoyl-CoA | cytosol | 2.3.1.16 | peg.493 | -
rxn06510: Lauroyl-CoA:acetyl-CoA C-acyltransferase | Acetyl-CoA + Lauroyl-CoA ⇌ CoA + 3-Oxotetradecanoyl-CoA | cytosol | 2.3.1.16 | peg.493 | -
rxn02804: myristoyl-CoA:acetylCoA C-myristoyltransferase | Acetyl-CoA + Myristoyl-CoA ⇌ CoA + 3-Oxopalmitoyl-CoA | cytosol | 2.3.1.16 | peg.493 | -
rxn03248: Hexanoyl-CoA:acetyl-CoA C-acyltransferase | Acetyl-CoA + Hexanoyl-CoA ⇌ CoA + 3-Oxooctanoyl-CoA | cytosol | 2.3.1.16 | peg.493 | -
rxn00178: Acetyl-CoA:acetyl-CoA C-acetyltransferase | 2 Acetyl-CoA ⇌ CoA + Acetoacetyl-CoA | cytosol | 2.3.1.9 | peg.493 | -
rxn00874: Acetyl-CoA:acetyl-CoA C-acetyltransferase | Acetyl-CoA + Butyryl-CoA ⇌ CoA + 3-Oxohexanoyl-CoA | cytosol | 2.3.1.9 | peg.493 | -
rxn02680: Octanoyl-CoA:acetyl-CoA C-acyltransferase | Acetyl-CoA + Octanoyl-CoA ⇌ CoA + 3-Oxodecanoyl-CoA | cytosol | 2.3.1.16 | peg.493 | -